One subsystem of Path2Models BMID000000141471, a genome-scale metabolic model of Streptococcus pseudopneumoniae (strain IS7493): 5 reactions and 5 genes.
The model assigns no subsystems; reactions are grouped by the KEGG pathway of their KEGG reaction, so a group may be only a fragment of its pathway. Arrows are two-way because the pipeline did not curate directions.

reaction | equation | compartment | EC | gene rule | PMID
R07764 | H2O + (2E)-Octadecenoyl-[acp] ⇌ 3-Hydroxyoctadecanoyl-[acp] | intracellular | 4.2.1.134 | fabZ [SPPN_02685] | -
R07763 | H(+) + 3-Oxostearoyl-[acp] + NADPH ⇌ 3-Hydroxyoctadecanoyl-[acp] + NADP(+) | intracellular | 1.1.1.100 | fabG [SPPN_02670] or SPPN_RS04000 [SPPN_04060] | -
R07759 | H(+) + 3-oxooctadecanoyl-CoA(4-) + NADPH ⇌ 3-hydroxyoctadecanoyl-CoA(4-) + NADP(+) | intracellular | 1.1.1.-, 1.1.1.211, 1.1.1.330 | fabG [SPPN_02670] or SPPN_RS04000 [SPPN_04060] | -
R07762 | CO(2) + 3-Oxostearoyl-[acp] + holo-[acyl-carrier protein] ⇌ carboxyacetyl-[acyl-carrier protein] + palmitoyl-[acyl-carrier protein] | intracellular | 2.3.1.179, 2.3.1.199, 2.3.1.41 | fabF [SPPN_02675] | -
R07765 | H(+) + NADH(2-) + (2E)-Octadecenoyl-[acp] ⇌ Octadecanoyl-[acyl-carrier protein] + NAD(+) | intracellular | 1.3.1.93 | fabK [SPPN_02660] | -

Genes: fabZ, fabF, fabG, SPPN_RS04000, fabK

Subsystem: Biosynthesis of unsaturated fatty acids